NAD Metabolism in Bacillus andreraoultii
Subsystem of EMBL GEMs Bacillus andreraoultii, a genome-scale metabolic model of Bacillus andreraoultii. It holds 5 reactions and 4 genes.
The model file names no subsystems; reactions are grouped by the subsystem or pathway that their identifiers have in BiGG, VMH, KEGG or MetaCyc, so a group may be only a fragment of its pathway.

1. Nicotinate-mononucleotide adenylyltransferase (NADS2), EC 6.3.5.1
   ATP + Deamino-NAD+ + L-Glutamine + H2O -> AMP + L-Glutamate + H+ + Nicotinamide adenine dinucleotide + Diphosphate  (cytosol)
   Genes: WP_033828307.1

2. Nicotinamide ribonucleotide phosphohydrolase (NMNHYD), EC 3.1.3.5
   H2O + NMN -> Phosphate + N Ribosylnicotinamide C11H15N2O5  (cytosol)
   Genes: WP_033827977.1

3. Purine nucleoside phosphorylase (PNP), EC 2.4.2.1
   Phosphate + N Ribosylnicotinamide C11H15N2O5 <-> H+ + Nicotinamide + Alpha-D-Ribose 1-phosphate  (cytosol)
   Genes: WP_033826486.1 or WP_033828683.1

4. Nucleotide phosphatase (NP1), EC 2.4.2.1
   H+ + Nicotinate + Alpha-D-Ribose 1-phosphate -> Phosphate + Nicotinate D-ribonucleoside  (cytosol)

5. Nicotinate D-ribonucleotide synthase (ATP) (NICRNS), EC 2.7.1.173
   ATP + Nicotinate D-ribonucleoside -> ADP + H+ + Nicotinate D-ribonucleotide  (cytosol)
   Genes: WP_033827977.1

Genes: WP_033828307.1, WP_033827977.1, WP_033826486.1, WP_033828683.1